# Cardiolipin Biosynthesis CL(a-13:0/i-13:0/19:0/23:0) (SMP0379262, PW386461)

Organism: Homo sapiens
Category: Metabolite Pathway / Metabolic

## Summary
Cardiolipin (CL) is an important component of the inner mitochondrial membrane where it constitutes about 20% of the total lipid composition. It is essential for the optimal function of numerous enzymes that are involved in mitochondrial energy metabolism (Wikipedia). Cardiolipin biosynthesis occurs mainly in the mitochondria, but there also exists an alternative synthesis route for CDP-diacylglycerol that takes place in the endoplasmic reticulum. This second route may supplement this pathway. All membrane-localized enzymes are coloured dark green in the image. First, dihydroxyacetone phosphate (or glycerone phosphate) from glycolysis is used by the cytosolic enzyme glycerol-3-phosphate dehydrogenase [NAD(+)] to synthesize sn-glycerol 3-phosphate. Second, the mitochondrial outer membrane enzyme glycerol-3-phosphate acyltransferase esterifies an acyl-group to the sn-1 position of sn-glycerol 3-phosphate to form 1-acyl-sn-glycerol 3-phosphate (lysophosphatidic acid or LPA). Third, the enzyme 1-acyl-sn-glycerol-3-phosphate acyltransferase converts LPA into phosphatidic acid (PA or 1,2-diacyl-sn-glycerol 3-phosphate) by esterifying an acyl-group to the sn-2 position of the glycerol backbone. PA is then transferred to the inner mitochondrial membrane to continue cardiolipin synthesis. Fourth, magnesium-dependent phosphatidate cytidylyltransferase catalyzes the conversion of PA into CDP-diacylglycerol. Fifth, CDP-diacylglycerol--glycerol-3-phosphate 3-phosphatidyltransferase synthesizes phosphatidylglycerophosphate (PGP). Sixth, phosphatidylglycerophosphatase and protein-tyrosine phosphatase dephosphorylates PGP to form phosphatidylglycerol (PG). Last, cardiolipin synthase catalyzes the synthesis of cardiolipin by transferring a phosphatidyl group from a second CDP-diacylglycerol to PG. It requires a divalent metal cation cofactor.

## Reactions among these elements
1. Dihydroxyacetone phosphate + NADH => Glycerol 3-phosphate + NAD; catalysed by Glycerol-3-phosphate dehydrogenase [NAD(+)], cytoplasmic (GPD1)
2. Anteisotridecanoyl-CoA + Glycerol 3-phosphate => Coenzyme A + LysoPA(a-13:0/0:0); catalysed by Glycerol-3-phosphate acyltransferase (GPAM)
3. LysoPA(a-13:0/0:0) + Isotridecanoyl-CoA => PA(a-13:0/i-13:0) + Coenzyme A; catalysed by 1-Acyl-sn-glycerol-3-phosphate acyltransferase epsilon (AGPAT5)
4. Cytidine triphosphate + PA(a-13:0/i-13:0) => Pyrophosphate + CDP-DG(a-13:0/i-13:0); catalysed by Phosphatidate cytidylyltransferase 2 (CDS2)
5. CDP-DG(a-13:0/i-13:0) + Glycerol 3-phosphate => PGP(a-13:0/i-13:0) + Cytidine monophosphate; catalysed by CDP-diacylglycerol--glycerol-3-phosphate 3-phosphatidyltransferase, mitochondrial (PGS1)

## Proteins
Glycerol-3-phosphate dehydrogenase [NAD(+)], cytoplasmic (GPD1, P21695); 1-Acyl-sn-glycerol-3-phosphate acyltransferase epsilon (AGPAT5, Q9NUQ2); Phosphatidate cytidylyltransferase 2 (CDS2, O95674); CDP-diacylglycerol--glycerol-3-phosphate 3-phosphatidyltransferase, mitochondrial (PGS1, Q32NB8); Phosphatidylglycerophosphatase and protein-tyrosine phosphatase 1 (PTPMT1, Q8WUK0); Cardiolipin synthase (CRLS1, Q9UJA2); Glycerol-3-phosphate acyltransferase

## Genes in the diagram
GPAM

## Metabolites
Anteisotridecanoyl-CoA; CDP-DG(a-13:0/i-13:0); Coenzyme A; Cytidine monophosphate; Cytidine triphosphate; Dihydroxyacetone phosphate; Glycerol 3-phosphate; Hydrogen Ion; Isotridecanoyl-CoA; LysoPA(a-13:0/0:0); NAD; NADH; PA(a-13:0/i-13:0); PG(16:0/16:0); PGP(a-13:0/i-13:0); Phosphate; Pyrophosphate; Water

## References
PMID 16678169, PMID 21173190, PMID 22409430, PMID 18238778, PMID 16460752, PMID 24549054, PMID 7772607, PMID 14702039, PMID 17974005